One subsystem of Model Exported from COBRA Toolbox (emilpaulitz/PCM), a genome-scale metabolic model of an organism or community that the file does not name: 5 reactions and 2 genes.

1. phytyl-diphosphate:2-carboxy-1,4-naphthoquinone phytyltransferase
   [PR010401] Phytyl_diphosphate + 2-Carboxy-1,4-naphthoquinone => Diphosphate, Pyrophosphate + 2-Phytyl-1,4-naphthoquinone + CO2, carbon dioxide  (chloroplast)
   Note: Evidence and GPR from Uniprot or BRENDA

2. NADPH:demethylphylloquinone oxidoreductase
   Nicotinamide adenine dinucleotide phosphate - reduced + H+, proton + 2-Phytyl-1,4-naphthoquinone => Nicotinamide adenine dinucleotide phosphate + Demethylphylloquinol  (chloroplast)
   Genes: ATZin9_5G17460

3. S-adenosyl-L-methionine:2-phytyl-1,4-naphthoquinol C-methyltransferase
   Demethylphylloquinol + S-Adenosylmethionine => H+, proton + Phylloquinol + Adenosylhomocysteine  (chloroplast)
   Genes: ATZin9_1G31590

4. S-adenosyl-L-methionine:2-phytyl-1,4-naphthoquinol C-methyltransferase (reversible)
   H+, proton + Phylloquinol + Adenosylhomocysteine => Demethylphylloquinol + S-Adenosylmethionine  (chloroplast)
   Genes: ATZin9_1G31590

5. NADPH:demethylphylloquinone oxidoreductase (reversible)
   Nicotinamide adenine dinucleotide phosphate + Demethylphylloquinol => Nicotinamide adenine dinucleotide phosphate - reduced + H+, proton + 2-Phytyl-1,4-naphthoquinone  (chloroplast)
   Genes: ATZin9_5G17460

Subsystem: MetaCyc:phylloquinol biosynthesis